# Teichoic acid biosynthesis - Chelativorans sp. BNC1
KEGG pathway mes00552
Organism: Chelativorans sp. BNC1 (Prokaryotes > Bacteria > Alphaproteobacteria > Chelativorans)
The steps and any description are KEGG's general ones. This genome's genes are matched to them by orthology.
Class: Metabolism > Glycan biosynthesis and metabolism

[Reactions]
di-trans,poly-cis-Undecaprenyl diphosphate => di-trans,poly-cis-Undecaprenyl phosphate. di-trans,poly-cis-Undecaprenyl diphosphate + H2O <=> di-trans,poly-cis-Undecaprenyl phosphate + Orthophosphate (R05627, EC 3.6.1.27). Catalysed by undecaprenyl-diphosphatase: Meso_3600.
